Path2Models BMID000000142219: Biotin metabolism
Organism: Bifidobacterium thermophilum RBL67
2 reactions and 1 gene.
The model assigns no subsystems; reactions are grouped by the KEGG pathway of their KEGG reaction, so a group may be only a fragment of its pathway. Arrows are two-way because the pipeline did not curate directions.

- H(+) + AMP + Holo-[carboxylase] ⇌ biotinyl-5'-AMP + Apo-[carboxylase] in the intracellular. Biotinyl-5'-AMP:apo-[carboxylase] ligase (AMP-forming) (EC 6.3.4.10, 6.3.4.11, 6.3.4.15, 6.3.4.9), encoded by D805_1522.
- H(+) + ATP + biotin ⇌ diphosphate(3-) + biotinyl-5'-AMP in the intracellular. biotin:CoA ligase (AMP-forming) (EC 6.2.1.11, 6.3.4.10, 6.3.4.11, 6.3.4.15, 6.3.4.9), encoded by D805_1522.